Phosphatidylethanolamine Biosynthesis PE(20:0/16:0) (SMP0015406, PW016278)

Organism: Homo sapiens
Category: Metabolic

Description:
Phosphatidylethanolamines (PE) are a class of phospholipids that incorporate a phosphoric acid headgroup into a diacylglycerol backbone. They are the second most abundant phospholipid in eukaryotic cell membranes, and contrary to phosphatidylcholine, it is concentrated with phosphatidylserine in the cell membrane's inner leaflet. In Homo sapiens, there exist two phosphatidylethanolamine biosynthesis pathways. In the visualization, all enzymes that are dark green in colour are membrane-localized. The first pathway synthesizes phosphatidylethanolamine from ethanolamine via the Kennedy pathway. First, the cytosol-localized enzyme choline/ethanolamine kinase catalyzes the conversion of choline into phosphocholine. Second, choline-phosphate cytidylyltransferase, localized to the endoplasmic reticulum membrane, catalyzes the conversion of phosphocholine to CDP-choline. Last, choline/ethanolaminephosphotransferase catalyzes phosphatidylcholine biosynthesis from CDP-choline. It requires either magnesium or manganese ions as cofactors. Phosphatidylethanolamine is also synthesized from phosphatidylserine at the mitochondrial inner membrane by phosphatidylserine decarboxylase. Phosphatidylserine, itself, is synthesized using a base-exchange reaction with phosphatidylcholine. This reaction is catalyzed by phosphatidylserine synthase which is located in the endoplasmic reticulum membrane.

Proteins:
Phosphatidylserine synthase 1 (PTDSS1, P48651); Phosphatidylserine decarboxylase proenzyme (PISD, Q9UG56); Ethanolamine-phosphate cytidylyltransferase (PCYT2, Q99447); Choline/ethanolaminephosphotransferase 1 (CEPT1, Q9Y6K0); Choline kinase alpha (CHKA, P35790)

Metabolites:
Adenosine diphosphate; Adenosine triphosphate; CDP-Ethanolamine; Carbon dioxide; Choline; Cytidine monophosphate; Cytidine triphosphate; DG(20:0/16:0/0:0); Ethanolamine; Hydrogen Ion; L-Serine; O-Phosphoethanolamine; PC(20:0/16:0); PE(20:0/16:0); PS(20:0/16:0); Pyrophosphate

Reactions:
1. PC(20:0/16:0) + L-Serine => Choline + PS(20:0/16:0); enzyme: Phosphatidylserine synthase 1 (PTDSS1); EC 2.7.8.-
2. PS(20:0/16:0) => PE(20:0/16:0) + Carbon dioxide; enzyme: Phosphatidylserine decarboxylase proenzyme (PISD)
3. Ethanolamine + Adenosine triphosphate => Adenosine diphosphate + Hydrogen Ion + O-Phosphoethanolamine; enzyme: Choline kinase alpha (CHKA); EC 2.7.1.82
4. Cytidine triphosphate + O-Phosphoethanolamine => CDP-Ethanolamine + Pyrophosphate; enzyme: Ethanolamine-phosphate cytidylyltransferase (PCYT2); EC 2.7.7.14
5. DG(20:0/16:0/0:0) + CDP-Ethanolamine => Cytidine monophosphate + PE(20:0/16:0); enzyme: Choline/ethanolaminephosphotransferase 1 (CEPT1)

Linked pathways:
Phosphatidylcholine Biosynthesis via PC(20:0/16:0)

References:
PMID 22791820, PMID 10893425, PMID 19915674, PMID 1618328, PMID 16554811, PMID 15489334, PMID 9083101, PMID 14702039